# Pyruvate metabolism - Enterococcus faecalis Symbioflor 1
KEGG pathway efs00620
Organism: Enterococcus faecalis Symbioflor 1 (Prokaryotes > Bacteria > Bacilli > Enterococcus)
Genes are placed on KEGG's reference pathway by orthology. The organism may not use every step.
Class: Metabolism > Carbohydrate metabolism

Pyruvate oxidation, pyruvate => acetyl-CoA (module M00307, complete in this genome):
Step 1: Pyruvate + Thiamin diphosphate => 2-(alpha-Hydroxyethyl)thiamine diphosphate. Pyruvate + Thiamin diphosphate <=> 2-(alpha-Hydroxyethyl)thiamine diphosphate + CO2 (R00014, EC 1.2.4.1). Catalysed by pyruvate dehydrogenase E1 component subunit alpha: pdhA (EFS1_1172); pyruvate dehydrogenase E1 component subunit beta: pdhB (EFS1_1173).
Step 2: 2-(alpha-Hydroxyethyl)thiamine diphosphate + Enzyme N6-(lipoyl)lysine <=> [Dihydrolipoyllysine-residue acetyltransferase] S-acetyldihydrolipoyllysine + Thiamin diphosphate (R03270, EC 1.2.4.1). Catalysed by pyruvate dehydrogenase E1 component subunit alpha: pdhA; pyruvate dehydrogenase E1 component subunit beta: pdhB.
Step 3: [Dihydrolipoyllysine-residue acetyltransferase] S-acetyldihydrolipoyllysine <=> Acetyl-CoA + Enzyme N6-(dihydrolipoyl)lysine. Acetyl-CoA + Enzyme N6-(dihydrolipoyl)lysine <=> CoA + [Dihydrolipoyllysine-residue acetyltransferase] S-acetyldihydrolipoyllysine (R02569, EC 2.3.1.12). Catalysed by pyruvate dehydrogenase E2 component (dihydrolipoyllysine-residue acetyltransferase): pdhC (EFS1_1174).
  Alternative to steps 1-3: Pyruvate => Acetyl-CoA. Pyruvate + CoA + NAD+ <=> Acetyl-CoA + CO2 + NADH + H+ (R00209, EC 1.2.1.104). Catalysed by pyruvate dehydrogenase E1 component subunit alpha: pdhA; pyruvate dehydrogenase E1 component subunit beta: pdhB; dihydrolipoyl dehydrogenase: pdhD (EFS1_1175), bkdD (EFS1_1417); pyruvate dehydrogenase E2 component (dihydrolipoyllysine-residue acetyltransferase): pdhC. Alternatively: 2 Reduced ferredoxin + Acetyl-CoA + CO2 + 2 H+ <=> 2 Oxidized ferredoxin + Pyruvate + CoA (R01196, EC 1.2.7.1). Catalysed by pyruvate-ferredoxin/flavodoxin oxidoreductase: EFS1_1758, EFS1_2037. Alternatively: Pyruvate + CoA + Oxidized flavodoxin <=> Acetyl-CoA + CO2 + Reduced flavodoxin (R10866, EC 1.2.8.1). Catalysed by pyruvate-ferredoxin/flavodoxin oxidoreductase: EFS1_1758, EFS1_2037.
Step 4: Enzyme N6-(dihydrolipoyl)lysine <=> Enzyme N6-(lipoyl)lysine. Enzyme N6-(dihydrolipoyl)lysine + NAD+ <=> Enzyme N6-(lipoyl)lysine + NADH + H+ (R07618, EC 1.8.1.4). Catalysed by dihydrolipoyl dehydrogenase: pdhD, bkdD.

Phosphate acetyltransferase-acetate kinase pathway, acetyl-CoA => acetate (module M00579, complete in this genome):
Step 1: Acetyl-CoA <=> Acetyl phosphate. Acetyl-CoA + Orthophosphate <=> CoA + Acetyl phosphate (R00230, EC 2.3.1.8). Catalysed by phosphate acetyltransferase: pta (EFS1_0774).
Step 2: Acetyl phosphate <=> Acetate. ATP + Acetate <=> ADP + Acetyl phosphate (R00315, EC 2.7.2.1). Catalysed by acetate kinase: ackA (EFS1_1705).

Further reactions:
  Pyruvate <=> Phosphoenolpyruvate. ATP + Pyruvate + Orthophosphate <=> AMP + Phosphoenolpyruvate + Diphosphate (R00206, EC 2.7.9.1). Catalysed by pyruvate, orthophosphate dikinase: ppdK (EFS1_0851).
  Phosphoenolpyruvate => Pyruvate. ATP + Pyruvate <=> ADP + Phosphoenolpyruvate (R00200, EC 2.7.1.40). Catalysed by pyruvate kinase: pykA (EFS1_0874).
  Acetyl phosphate => Acetate. Acetyl phosphate + H2O <=> Acetate + Orthophosphate (R00317, EC 3.6.1.7). Catalysed by acylphosphatase: acyP (EFS1_1930).
  Acetyl-CoA + Formate <=> Pyruvate. Acetyl-CoA + Formate <=> CoA + Pyruvate (R00212, EC 2.3.1.54). Catalysed by formate C-acetyltransferase: pflB (EFS1_1373).
  (S)-Malate <=> Pyruvate. (S)-Malate + NAD+ <=> Pyruvate + CO2 + NADH + H+ (R00214, EC 1.1.1.38). Catalysed by malate dehydrogenase (oxaloacetate-decarboxylating): EFS1_1031, EFS1_2716.
  Pyruvate => Oxaloacetate. ATP + Pyruvate + HCO3- <=> ADP + Orthophosphate + Oxaloacetate (R00344, EC 6.4.1.1). Catalysed by pyruvate carboxylase: EFS1_1981.
  Acetyl-CoA => Malonyl-CoA. ATP + Acetyl-CoA + HCO3- <=> ADP + Orthophosphate + Malonyl-CoA (R00742, EC 6.4.1.2). Catalysed by acetyl-CoA carboxylase, biotin carboxylase subunit: accC (EFS1_2286); acetyl-CoA carboxylase carboxyl transferase subunit alpha: accA (EFS1_2284); acetyl-CoA carboxylase carboxyl transferase subunit beta: accD (EFS1_2285); acetyl-CoA carboxylase biotin carboxyl carrier protein: accB (EFS1_2288).
  Pyruvate <=> (R)-Lactate. (R)-Lactate + Quinone <=> Pyruvate + Hydroquinone (R11591, EC 1.1.5.12). Catalysed by D-lactate dehydrogenase (quinone): EFS1_0412.
  (R)-Lactate <=> Pyruvate. (R)-Lactate + NAD+ <=> Pyruvate + NADH + H+ (R00704, EC 1.1.1.28). Catalysed by D-lactate dehydrogenase (quinone): EFS1_0412.
  Phosphoenolpyruvate => Pyruvate. Nucleoside triphosphate + Pyruvate <=> NDP + Phosphoenolpyruvate (R02320, EC 2.7.1.40). Catalysed by pyruvate kinase: pykA.
  Oxaloacetate => Pyruvate. Oxaloacetate + 2 Sodium cation <=> Pyruvate + CO2 + 2 Sodium cation (R12212, EC 7.2.4.2). Catalysed by oxaloacetate decarboxylase (Na+ extruding) subunit alpha: oadA (EFS1_2717); carboxybiotin decarboxylase: oadB (EFS1_2724).
  (S)-Lactate <=> Pyruvate. (S)-Lactate + NAD+ <=> Pyruvate + NADH + H+ (R00703, EC 1.1.1.27). Catalysed by L-lactate dehydrogenase: ldh-1 (EFS1_0195), ldh-2 (EFS1_0488).
  Acetaldehyde <=> Acetyl-CoA. Acetaldehyde + CoA + NAD+ <=> Acetyl-CoA + NADH + H+ (R00228, EC 1.2.1.10). Catalysed by acetaldehyde dehydrogenase (acetylating): EFS1_1384; acetaldehyde dehydrogenase / alcohol dehydrogenase: adhE (EFS1_0725).
  Acetaldehyde <=> Acetate. Acetaldehyde + NAD+ + H2O <=> Acetate + NADH + H+ (R00710, EC 1.2.1.3). Catalysed by aldehyde dehydrogenase (NAD+): EFS1_0194.
  Ethanol <=> Acetaldehyde. Ethanol + NAD+ <=> Acetaldehyde + NADH + H+ (R00754, EC 1.1.1.1). Catalysed by alcohol dehydrogenase: EFS1_0106; acetaldehyde dehydrogenase / alcohol dehydrogenase: adhE.
  (R)-S-Lactoylglutathione => (R)-Lactate. (R)-S-Lactoylglutathione + H2O <=> Glutathione + (R)-Lactate (R01736, EC 3.1.2.6). Catalysed by hydroxyacylglutathione hydrolase: EFS1_1957.
  Methylglyoxal <=> (S)-Lactaldehyde. (S)-Lactaldehyde + NADP+ <=> Methylglyoxal + NADPH + H+ (R02260, EC 1.1.1.283). Catalysed by methylglyoxal/glyoxal reductase: EFS1_0478, EFS1_0965.
  (R)-S-Lactoylglutathione <=> Methylglyoxal. (R)-S-Lactoylglutathione <=> Glutathione + Methylglyoxal (R02530, EC 4.4.1.5). Catalysed by lactoylglutathione lyase: EFS1_0589, gloA (EFS1_0967), EFS1_1630.

Modules complete in this genome:
  Phosphate acetyltransferase-acetate kinase pathway, acetyl-CoA => acetate (M00579)
  Pyruvate oxidation, pyruvate => acetyl-CoA (M00307)
